Path2Models BMID000000140334: Lipoic acid metabolism
Organism: Gluconacetobacter xylinus (strain NBRC 3288 / BCRC 11682 / LMG 1693)
4 reactions and 2 genes.
The model assigns no subsystems; reactions are grouped by the KEGG pathway of their KEGG reaction, so a group may be only a fragment of its pathway. Arrows are two-way because the pipeline did not curate directions.

- 2 5'-deoxyadenosine + 2 L-methionine zwitterion + a [lipoyl-carrier protein] N6-lipoyl-L-lysine <-> 2 S-adenosyl-L-methionine + Protein N6-(octanoyl)lysine + 2 a sulfur acceptor in the intracellular. protein N6-(octanoyl)lysine:sulfur sulfurtransferase (EC 2.8.1.8), encoded by GLX_07520. KEGG R07767.
- apoprotein + octanoyl-[acyl-carrier protein] <-> Protein N6-(octanoyl)lysine + holo-[acyl-carrier protein] in the intracellular. octanoyl-[acp]:protein N6-octanoyltransferase (EC 2.3.1.181), encoded by GLX_05620. KEGG R07766.
- holo-[acyl-carrier protein] + a [lipoyl-carrier protein] N6-lipoyl-L-lysine <-> Lipoyl-[acp] + apoprotein in the intracellular. lipoyl-[acp]:protein N6-lipoyltransferase (EC 2.3.1.181), encoded by GLX_05620. KEGG R07769.
- 2 5'-deoxyadenosine + 2 L-methionine zwitterion + Lipoyl-[acp] <-> 2 S-adenosyl-L-methionine + 2 a sulfur acceptor + octanoyl-[acyl-carrier protein] in the intracellular. octanoyl-[acp]:sulfur sulfurtransferase (EC 2.8.1.8), encoded by GLX_07520. KEGG R07768.